283734.2283 (emmamglass/PATHGENN): Thiamine metabolism
Organism: Staphylococcus pseudintermedius
12 reactions and 15 genes.
The model file names no subsystems; reactions are grouped by the subsystem or pathway that their identifiers have in BiGG, VMH, KEGG or MetaCyc, so a group may be only a fragment of its pathway.
The model names genes by KEGG entries, such as sdt:SPSE_0455. These are probably homologs, not this organism's own genes.

1. Thiamin Hydrolase, EC 3.5.99.2
   Toxopyrimidine + 4-Methyl-5--2-hydroxyethyl-thiazole -> Thiamin + H2O  (cytosol)
   Genes: sdt:SPSE_0455 or sdt:SPSE_0732

2. Thiamine Pyrophosphokinase, EC 2.7.6.2
   ATP + Thiamin <-> AMP + TPP + H+  (cytosol)
   Genes: ssd:SPSINT_0930

3. Thiamin Diphosphate Phosphohydrolase, EC 3.6.1.15
   H2O + TPP <-> Phosphate + H+ + Thiamine phosphate  (cytosol)
   Genes: psuu:Psuf_007680 or leo:AMK43_06765 or ssd:SPSINT_0928

4. Rxnqt-4191.D, EC 3.1.3.-, 3.1.3.100, 3.1.3.2
   Thiamine phosphate + H2O -> Phosphate + H+ + Thiamin  (cytosol)
   Genes: psuu:Psuf_007680 or leo:AMK43_06765 or ssd:SPSINT_0928 or sdt:SPSE_0233

5. Tmp-Ppase, EC 2.5.1.3
   H+ + 4-Methyl-5--2-phosphoethyl-thiazole + 4-Amino-2-methyl-5-diphosphomethylpyrimidine <-> PPi + Thiamine phosphate  (cytosol)
   Genes: ssd:SPSINT_1754 or pow:IJ21_39240

6. ATP:thiamine phosphotransferase, EC 2.7.1.89
   ADP + Thiamine phosphate -> ATP + Thiamin  (cytosol)
   Genes: ooi:A6A10_01560

7. 1-Deoxy-D-Xylulose-5-Phosphate Synthase, EC 2.2.1.7
   Pyruvate + H+ + Glyceraldehyde3-phosphate -> 1-deoxy-D-xylulose5-phosphate + CO2  (cytosol)
   Genes: sdt:SPSE_1277

8. Hydroxymethylpyrimidine Kinase (Phosphorylating), EC 2.7.1.49
   ATP + Toxopyrimidine <-> ADP + H+ + 4-Amino-5-phosphomethyl-2-methylpyrimidine  (cytosol)
   Genes: sdt:SPSE_0733

9. Hydroxymethylpyrimidine Phosphokinase, EC 2.7.4.7
   4-Amino-5-phosphomethyl-2-methylpyrimidine + ATP <-> 4-Amino-2-methyl-5-diphosphomethylpyrimidine + ADP  (cytosol)
   Genes: sdt:SPSE_0733

10. Hydroxyethylthiazole Kinase, EC 2.7.1.50
   ATP + 4-Methyl-5--2-hydroxyethyl-thiazole <-> 4-Methyl-5--2-phosphoethyl-thiazole + ADP + H+  (cytosol)
   Genes: ssd:SPSINT_1755

11. 2-(2-carboxy-4-methylthiazol-5-yl)ethyl phosphate isomerase, EC 5.3.99.10
   (2R,5Z)-4-methyl-5-[2-(phosphonatooxy)ethylidene]-2,5-dihydro-1,3-thiazole-2-carboxylate -> 2-(2-Carboxy-4-methylthiazol-5-yl)ethyl phosphate  (cytosol)
   Genes: ssd:SPSINT_0375

12. glycine oxidase, EC 1.4.3.19
   Glycine -> Iminoglycine + 2 H+  (cytosol)
   Genes: ssd:SPSINT_0054